Cardiolipin Biosynthesis CL(i-12:0/19:0/i-22:0/i-22:0) (SMP0328053)

Organism: Mus musculus
Category: Metabolite Pathway / Metabolic

Description:
Cardiolipin (CL) is an important component of the inner mitochondrial membrane where it constitutes about 20% of the total lipid composition. It is essential for the optimal function of numerous enzymes that are involved in mitochondrial energy metabolism (Wikipedia). Cardiolipin biosynthesis occurs mainly in the mitochondria, but there also exists an alternative synthesis route for CDP-diacylglycerol that takes place in the endoplasmic reticulum. This second route may supplement this pathway. All membrane-localized enzymes are coloured dark green in the image. First, dihydroxyacetone phosphate (or glycerone phosphate) from glycolysis is used by the cytosolic enzyme glycerol-3-phosphate dehydrogenase [NAD(+)] to synthesize sn-glycerol 3-phosphate. Second, the mitochondrial outer membrane enzyme glycerol-3-phosphate acyltransferase esterifies an acyl-group to the sn-1 position of sn-glycerol 3-phosphate to form 1-acyl-sn-glycerol 3-phosphate (lysophosphatidic acid or LPA). Third, the enzyme 1-acyl-sn-glycerol-3-phosphate acyltransferase converts LPA into phosphatidic acid (PA or 1,2-diacyl-sn-glycerol 3-phosphate) by esterifying an acyl-group to the sn-2 position of the glycerol backbone. PA is then transferred to the inner mitochondrial membrane to continue cardiolipin synthesis. Fourth, magnesium-dependent phosphatidate cytidylyltransferase catalyzes the conversion of PA into CDP-diacylglycerol. Fifth, CDP-diacylglycerol--glycerol-3-phosphate 3-phosphatidyltransferase synthesizes phosphatidylglycerophosphate (PGP). Sixth, phosphatidylglycerophosphatase and protein-tyrosine phosphatase dephosphorylates PGP to form phosphatidylglycerol (PG). Last, cardiolipin synthase catalyzes the synthesis of cardiolipin by transferring a phosphatidyl group from a second CDP-diacylglycerol to PG. It requires a divalent metal cation cofactor.

References:
PMID 3027100, PMID 3755721, PMID 3015943, PMID 1721057, PMID 16682971, PMID 16141072